Toluene degradation in Oligella ureolytica DSM 18253
Subsystem of 1122619.3 (emmamglass/ProbioticsAndWomensHealth), a genome-scale metabolic model of Oligella ureolytica DSM 18253. It holds 6 reactions and 6 genes.
The model file names no subsystems; reactions are grouped by the subsystem or pathway that their identifiers have in BiGG, VMH, KEGG or MetaCyc, so a group may be only a fragment of its pathway.
Identifiers like our:CEQ07_11070 are KEGG genes, often of other species, which seem to stand in for this genome's matching genes.

- 4-Methylmuconolactone → H+ + 3-Methyl-cis,cis-muconate in the cytosol. 4-Methylmuconolactone lyase (decyclizing) (EC 5.5.1.1, 5.5.1.7), encoded by our:CEQ07_11070.
- 3-Methyl-cis,cis-muconate + H+ ⇌ 3-Methylmuconolactone in the cytosol. muconate cycloisomerase (EC 5.5.1.1), encoded by our:CEQ07_11070.
- p-Cresol + H2O + 4 Oxidizedferredoxin ⇌ p-Hydroxybenzaldehyde + 4 H+ + 4 Reducedferredoxin in the cytosol. 4-cresol:acceptor oxidoreductase (methyl-hydroxylating) (EC 1.17.99.1), encoded by pcq:PcP3B5_13490 or afq:AFA_05565.
- 2-Chloro-5-methyl-cis-dienelactone + H2O ⇌ 2-Chloro-5-methylmaleylacetate + H+ in the cytosol. Dienelactone Hydrolase (EC 3.1.1.45), encoded by phn:PAEH1_09965 or rta:Rta_03090.
- 3-Chloro-2-methylmaleylacetate + H+ → 3-Chloro-2-methyldienelactone + H2O in the cytosol. Dienelactone Hydrolase (EC 3.1.1.45), encoded by phn:PAEH1_09965 or rta:Rta_03090.
- O2 + 4-Methylcatechol → 3-Methyl-cis,cis-muconate + 2 H+ in the cytosol. 4-Methylcatechol:oxygen 1,2-oxidoreductase(decyclizing) (EC 1.13.11.1), encoded by our:CEQ07_11075.